Model Exported from COBRA Toolbox (emilpaulitz/PCM), a genome-scale metabolic model of an organism or community that the file does not name: subsystems with one or two reactions (part 1 of 2)

MetaCyc:UMP biosynthesis I
- H2O, water + 2 Adenosine 5-triphosphate + Glutamine + Bicarbonate + 3.20553 prot_G00019 + 1.25706 prot_G00924 -> 2 Adenosine 5-diphosphate + Orthophosphate + Glutamate + 2 H+, proton + Carbamoyl phosphate in the chloroplast. CBP synthase (EC 6.3.5.5), encoded by ATTaz_0_1G36220 and ATTaz_0_3G36810.

UMP synthesis
- H2O, water + 2 Adenosine 5-triphosphate + Glutamine + Bicarbonate + 3.20553 prot_G00019 + 1.25706 prot_G00924 -> 2 Adenosine 5-diphosphate + Orthophosphate + Glutamate + 2 H+, proton + Carbamoyl phosphate in the chloroplast. CBP synthase (EC 6.3.5.5), encoded by ATTaz_0_1G36220 and ATTaz_0_3G36810.

CDP-diacylglycerol synthesis, chloroplast
- H+, proton [chloroplast] + Cytidine triphosphate [chloroplast] + [GP1001] PA(18:1(9Z)/16:0), prokaryotic [chloroplastMembrane] + 1.09358 prot_G00529 [chloroplast] -> Diphosphate, Pyrophosphate [chloroplast] + [GP1301] CDP-DG(18:1(9Z)/16:0), prokaryotic [chloroplastMembrane]. CDP-diacylglycerol synthase (EC 2.7.7.41), encoded by ATTaz_0_2G44090.
- H+, proton [chloroplast] + Cytidine triphosphate [chloroplast] + [GP1001] PA(18:1(9Z)/16:0), prokaryotic [chloroplastMembrane] + 1.12217 prot_G00797 [chloroplast] -> Diphosphate, Pyrophosphate [chloroplast] + [GP1301] CDP-DG(18:1(9Z)/16:0), prokaryotic [chloroplastMembrane]. CDP-diacylglycerol synthase (EC 2.7.7.41), encoded by ATTaz_0_3G55800.

MetaCyc:geranyl diphosphate biosynthesis
- [PR0101] Isopentenyl_diphosphate + Dimethylallyl_diphosphate + 0.446751 prot_standard -> Diphosphate, Pyrophosphate + Geranyl_diphosphate in the chloroplast. dimethylallyltranstransferase_d0 (EC 2.5.1.1), no gene assigned.

THF recycling
- Adenosine 5-triphosphate + Formate + 5,6,7,8-Tetrahydrofolate + 0.446751 prot_standard -> Adenosine 5-diphosphate + Orthophosphate + 10-Formyltetrahydrofolate in the chloroplast. For-THF ligase (EC 6.3.4.3), no gene assigned.

lysophosphatidic acid synthesis, chloroplast
- sn-Glycerol 3-phosphate [chloroplast] + [FA0706] 16:0-acp [Hexadecanoyl-[acyl-carrier-protein]] [chloroplast] + 106.316 prot_G00201 [chloroplast] -> holo-[acyl-carrier-protein] [chloroplast] + [GP1005] LPA(16:0/0:0) [chloroplastMembrane]. glycerol 3-phosphate acyltransferase (EC 2.3.1.15), encoded by ATTaz_0_1G38310.
- sn-Glycerol 3-phosphate [chloroplast] + [FA0706] 18:1(9Z)-acp [Oleoyl-(acyl-carrier-protein)] [chloroplast] + 106.316 prot_G00201 [chloroplast] -> holo-[acyl-carrier-protein] [chloroplast] + [GP1005] LPA(18:1(9Z)/0:0), prokaryotic [chloroplastMembrane]. glycerol 3-phosphate acyltransferase (EC 2.3.1.15), encoded by ATTaz_0_1G38310.

MetaCyc:L-glutamine biosynthesis I
- Adenosine 5-triphosphate + Glutamate + Ammonia + 1.55063 prot_G01295 -> Adenosine 5-diphosphate + Orthophosphate + Glutamine + H+, proton in the chloroplast. Gln synthetase (EC 6.3.1.2), encoded by ATTaz_0_5G35770.

MetaCyc:ammonia assimilation cycle I
- Adenosine 5-triphosphate + Glutamate + Ammonia + 1.55063 prot_G01295 -> Adenosine 5-diphosphate + Orthophosphate + Glutamine + H+, proton in the chloroplast. Gln synthetase (EC 6.3.1.2), encoded by ATTaz_0_5G35770.
- NADH + alpha-Ketoglutarate, 2-Oxoglutarate + Glutamine + H+, proton + 0.801492 prot_G01307 -> 2 Glutamate + NAD+ in the chloroplast. L-glutamate:NAD+ oxidoreductase (transaminating) (EC 1.4.1.14), encoded by ATTaz_0_5G52130.

glutamine synthesis
- Adenosine 5-triphosphate + Glutamate + Ammonia + 1.55063 prot_G01295 -> Adenosine 5-diphosphate + Orthophosphate + Glutamine + H+, proton in the chloroplast. Gln synthetase (EC 6.3.1.2), encoded by ATTaz_0_5G35770.

lipid remodeling, heat shock stress
- H2O, water [chloroplast] + [GL0501] MGDG(18:2(9Z,12Z)_18:3(9Z,12Z,15Z)) [chloroplastMembrane] + 0.446751 prot_standard [chloroplast] -> H+, proton [chloroplast] + [FA0101] FA 18:3(9Z,12Z,15Z) [chloroplastMembrane] + [GL0401] MGMG(0:0/18:2(9Z,12Z)) [chloroplast]. heat Inducible Lipase (EC 3.1.1.-), no gene assigned.

phosphatidic acid synthesis, chloroplast
- [FA0706] 16:0-acp [Hexadecanoyl-[acyl-carrier-protein]] [chloroplast] + [GP1005] LPA(16:0/0:0) [chloroplastMembrane] + 0.444157 prot_G00955 [chloroplast] -> holo-[acyl-carrier-protein] [chloroplast] + [GP1001] PA(16:0/16:0) [chloroplastMembrane]. 1-acyl-sn-glycerol-3-phosphate acyltransferase (EC 2.3.1.n4), encoded by ATTaz_0_4G37650.
- [FA0706] 16:0-acp [Hexadecanoyl-[acyl-carrier-protein]] [chloroplast] + [GP1005] LPA(18:1(9Z)/0:0), prokaryotic [chloroplastMembrane] + 0.444157 prot_G00955 [chloroplast] -> holo-[acyl-carrier-protein] [chloroplast] + [GP1001] PA(18:1(9Z)/16:0), prokaryotic [chloroplastMembrane]. 1-acyl-sn-glycerol-3-phosphate acyltransferase (EC 2.3.1.n4), encoded by ATTaz_0_4G37650.

MetaCyc:NADP biosynthesis
- Adenosine 5-triphosphate + NAD+ + 0.065074 prot_G00091 -> NADP+ + Adenosine 5-diphosphate + H+, proton in the chloroplast. NAD kinase (EC 2.7.1.23), encoded by ATTaz_0_1G29660.

NADP synthesis
- Adenosine 5-triphosphate + NAD+ + 0.065074 prot_G00091 -> NADP+ + Adenosine 5-diphosphate + H+, proton in the chloroplast. NAD kinase (EC 2.7.1.23), encoded by ATTaz_0_1G29660.

MetaCyc:nitrate reduction II (assimilatory)
- 8 H+, proton + 6 Reduced ferredoxin + Nitrite + 0.0762389 prot_G00409 -> 2 H2O, water + 6 Oxidized ferredoxin + Ammonia in the chloroplast. Fd-NO2 reductase (EC 1.7.7.1), encoded by ATTaz_0_2G16180.

nitrate assimilation
- 8 H+, proton + 6 Reduced ferredoxin + Nitrite + 0.0762389 prot_G00409 -> 2 H2O, water + 6 Oxidized ferredoxin + Ammonia in the chloroplast. Fd-NO2 reductase (EC 1.7.7.1), encoded by ATTaz_0_2G16180.

phosphatidylglycerophosphate synthesis, chloroplast
- sn-Glycerol 3-phosphate [chloroplast] + [GP1301] CDP-DG(18:1(9Z)/16:0), prokaryotic [chloroplastMembrane] + 0.101534 prot_G00547 [chloroplast] -> H+, proton [chloroplast] + Cytidine 5-monophosphate [chloroplast] + [GP0501] PGP(18:1(9Z)/16:0), prokaryotic [chloroplastMembrane]. phosphatidylglycerol-phosphate synthase (EC 2.7.8.5), encoded by ATTaz_0_2G38120.

NAD synthesis
- glycerone phosphate + iminoaspartate + 22.9052 prot_G01230 -> 2 H2O, water + Orthophosphate + H+, proton + quinolinate in the chloroplast. Quinolinate synthase (EC 2.5.1.72), encoded by ATTaz_0_5G49070.
- 2 H+, proton + quinolinate + 5-Phosphoribosyl 1-pyrophosphate + 0.446751 prot_standard -> Diphosphate, Pyrophosphate + CO2, carbon dioxide + Nicotinic acid ribonucleotide in the chloroplast. quinolinic acid phosphoribosyltransferase (EC 2.4.2.19), no gene assigned.

Ascorbate and aldarate metabolism
- O2, oxygen + 2 Ascorbate + 0.446751 prot_standard -> 2 H2O, water + 2 Dehydroascorbate in the chloroplast. L-ascorbate:oxygen oxidoreductase (EC 1.10.3.3), no gene assigned. Imported from aragem model, gpr from Uniprot
- 2 Glutathione + Dehydroascorbate + 7.93404e-05 prot_Q8LE52 -> Ascorbate + Glutathione disulfide in the chloroplast. glutathione:dehydroascorbate oxidoreductase (EC 1.8.5.1), encoded by At5g16710. Imported from aragem model, gpr from Uniprot

MetaCyc:L-glutamate biosynthesis IV
- NADH + alpha-Ketoglutarate, 2-Oxoglutarate + Glutamine + H+, proton + 0.801492 prot_G01307 -> 2 Glutamate + NAD+ in the chloroplast. L-glutamate:NAD+ oxidoreductase (transaminating) (EC 1.4.1.14), encoded by ATTaz_0_5G52130.

MetaCyc:glutathione-peroxide redox reactions
- NADPH + H+, proton + Glutathione disulfide + 0.28052 prot_G00774 -> NADP+ + 2 Glutathione in the chloroplast. glutathione:NADP+ oxidoreductase (EC 1.8.1.7), encoded by ATTaz_0_3G50150.
- Hydrogen peroxide + 2 Glutathione + 0.0106857 prot_Q9SZ54 -> 2 H2O, water + Glutathione disulfide in the chloroplast. glutathione:hydrogen-peroxide oxidoreductase (EC 1.11.1.9), encoded by At4g31870. Imported from aragem model, gpr from Uniprot

MetaCyc:NADH repair (eukaryotes)
- Adenosine 5-triphosphate + (6S)-6beta-Hydroxy-1,4,5,6-tetrahydronicotinamide-adenine dinucleotide + 41.9541 prot_Q94AF2 -> NADH + Adenosine 5-diphosphate + Orthophosphate + 3 H+, proton in the chloroplast. (6S)-6beta-hydroxy-1,4,5,6-tetrahydronicotinamide-adenine dinucleotide hydro-lyase (ATP-hydrolysing, NADH-forming) (EC 4.2.1.93), encoded by At5g19150. Evidence and GPR from Uniprot or BRENDA

MetaCyc:urea degradation II
- H2O, water + 2 H+, proton + Urea + 0.446751 prot_standard -> CO2, carbon dioxide + 2 Ammonia in the chloroplast. urea amidohydrolase (EC 3.5.1.5), no gene assigned. Evidence and GPR from Uniprot or BRENDA

MetaCyc:L-methionine degradation I (to L-homocysteine)
- H2O, water + Adenosine 5-triphosphate + L-Methionine + 0.446751 prot_standard -> Orthophosphate + Diphosphate, Pyrophosphate + S-Adenosylmethionine in the chloroplast. ATP:L-methionine S-adenosyltransferase (EC 2.5.1.6), no gene assigned. Evidence and GPR from Uniprot or BRENDA
- H2O, water + Adenosylhomocysteine + 0.446751 prot_standard -> Adenosine + Homocysteine in the chloroplast. S-adenosyl-L-homocysteine hydrolase (EC 3.13.2.1), no gene assigned. Evidence and GPR from Uniprot or BRENDA

MetaCyc:S-adenosyl-L-methionine biosynthesis
- H2O, water + Adenosine 5-triphosphate + L-Methionine + 0.446751 prot_standard -> Orthophosphate + Diphosphate, Pyrophosphate + S-Adenosylmethionine in the chloroplast. ATP:L-methionine S-adenosyltransferase (EC 2.5.1.6), no gene assigned. Evidence and GPR from Uniprot or BRENDA

MetaCyc:ethene biosynthesis I (plants)
- H2O, water + Adenosine 5-triphosphate + L-Methionine + 0.446751 prot_standard -> Orthophosphate + Diphosphate, Pyrophosphate + S-Adenosylmethionine in the chloroplast. ATP:L-methionine S-adenosyltransferase (EC 2.5.1.6), no gene assigned. Evidence and GPR from Uniprot or BRENDA

MetaCyc:adenine and adenosine salvage VI
- Adenosine 5-triphosphate + Adenosine + 0.446751 prot_standard -> Adenosine 5-monophosphate + Adenosine 5-diphosphate + H+, proton in the chloroplast. ATP:adenosine 5'-phosphotransferase (EC 2.7.1.20), no gene assigned. Evidence and GPR from Uniprot or BRENDA

MetaCyc:adenine and adenosine salvage II
- Adenosine 5-monophosphate + Diphosphate, Pyrophosphate + 0.0271564 prot_P31166 -> Adenine + 5-Phosphoribosyl 1-pyrophosphate in the chloroplast. AMP:diphosphate phospho-D-ribosyltransferase (EC 2.4.2.7), encoded by At1g27450.
- Adenine + 5-Phosphoribosyl 1-pyrophosphate + 0.785876 prot_P31166 -> Adenosine 5-monophosphate + Diphosphate, Pyrophosphate in the chloroplast. AMP:diphosphate phospho-D-ribosyltransferase (reversible) (EC 2.4.2.7), encoded by At1g27450.

MetaCyc:glycine degradation
- Serine + 0.00840407 prot_G00931 -> Pyruvate + Ammonia in the chloroplast. L-serine ammonia-lyase (EC 4.3.1.19, 4.3.1.17), encoded by ATTaz_0_3G19000.

Benzoate degradation
- Acetaldehyde + CoA + NAD+ + 0.446751 prot_standard -> NADH + [FA0705] CoA 2:0 [Acetyl coenzyme A] + H+, proton in the chloroplast. acetaldehyde:NAD+ oxidoreductase (CoA-acetylating) (EC 1.2.1.10), no gene assigned. Imported from aragem model, gpr from Uniprot
- NADH + [FA0705] CoA 2:0 [Acetyl coenzyme A] + H+, proton + 0.446751 prot_standard -> Acetaldehyde + CoA + NAD+ in the chloroplast. acetaldehyde:NAD+ oxidoreductase (CoA-acetylating) (reversible) (EC 1.2.1.10), no gene assigned. Imported from aragem model, gpr from Uniprot

Degradation of aromatic compounds
- Acetaldehyde + CoA + NAD+ + 0.446751 prot_standard -> NADH + [FA0705] CoA 2:0 [Acetyl coenzyme A] + H+, proton in the chloroplast. acetaldehyde:NAD+ oxidoreductase (CoA-acetylating) (EC 1.2.1.10), no gene assigned. Imported from aragem model, gpr from Uniprot
- NADH + [FA0705] CoA 2:0 [Acetyl coenzyme A] + H+, proton + 0.446751 prot_standard -> Acetaldehyde + CoA + NAD+ in the chloroplast. acetaldehyde:NAD+ oxidoreductase (CoA-acetylating) (reversible) (EC 1.2.1.10), no gene assigned. Imported from aragem model, gpr from Uniprot

Dioxin degradation
- Acetaldehyde + CoA + NAD+ + 0.446751 prot_standard -> NADH + [FA0705] CoA 2:0 [Acetyl coenzyme A] + H+, proton in the chloroplast. acetaldehyde:NAD+ oxidoreductase (CoA-acetylating) (EC 1.2.1.10), no gene assigned. Imported from aragem model, gpr from Uniprot
- NADH + [FA0705] CoA 2:0 [Acetyl coenzyme A] + H+, proton + 0.446751 prot_standard -> Acetaldehyde + CoA + NAD+ in the chloroplast. acetaldehyde:NAD+ oxidoreductase (CoA-acetylating) (reversible) (EC 1.2.1.10), no gene assigned. Imported from aragem model, gpr from Uniprot

Xylene degradation
- Acetaldehyde + CoA + NAD+ + 0.446751 prot_standard -> NADH + [FA0705] CoA 2:0 [Acetyl coenzyme A] + H+, proton in the chloroplast. acetaldehyde:NAD+ oxidoreductase (CoA-acetylating) (EC 1.2.1.10), no gene assigned. Imported from aragem model, gpr from Uniprot
- NADH + [FA0705] CoA 2:0 [Acetyl coenzyme A] + H+, proton + 0.446751 prot_standard -> Acetaldehyde + CoA + NAD+ in the chloroplast. acetaldehyde:NAD+ oxidoreductase (CoA-acetylating) (reversible) (EC 1.2.1.10), no gene assigned. Imported from aragem model, gpr from Uniprot

Propanoate metabolism
- H+, proton + [FA0705] CoA 3:1;O2 [Malonyl-Coenzyme A] + 0.446751 prot_standard -> [FA0705] CoA 2:0 [Acetyl coenzyme A] + CO2, carbon dioxide in the chloroplast. malonyl-CoA carboxy-lyase (acetyl-CoA-forming) (EC 4.1.1.9), no gene assigned. Evidence and GPR from Uniprot or BRENDA

MetaCyc:L-alanine degradation II (to D-lactate)
- H2O, water + Glutamate + NAD+ + 0.414779 prot_Q9LV03 -> NADH + alpha-Ketoglutarate, 2-Oxoglutarate + H+, proton + Ammonia in the chloroplast. L-glutamate:NAD+ oxidoreductase (deaminating) (EC 1.4.1.14, 1.4.1.2, 1.4.1.3), encoded by At5g53460. Imported from aragem model, gpr from Uniprot
- NADH + alpha-Ketoglutarate, 2-Oxoglutarate + H+, proton + Ammonia + 0.168154 prot_Q9LV03 -> H2O, water + Glutamate + NAD+ in the chloroplast. L-glutamate:NAD+ oxidoreductase (deaminating) (reversible) (EC 1.4.1.14, 1.4.1.2, 1.4.1.3), encoded by At5g53460. Imported from aragem model, gpr from Uniprot

MetaCyc:L-glutamate degradation I
- H2O, water + Glutamate + NAD+ + 0.414779 prot_Q9LV03 -> NADH + alpha-Ketoglutarate, 2-Oxoglutarate + H+, proton + Ammonia in the chloroplast. L-glutamate:NAD+ oxidoreductase (deaminating) (EC 1.4.1.14, 1.4.1.2, 1.4.1.3), encoded by At5g53460. Imported from aragem model, gpr from Uniprot
- NADH + alpha-Ketoglutarate, 2-Oxoglutarate + H+, proton + Ammonia + 0.168154 prot_Q9LV03 -> H2O, water + Glutamate + NAD+ in the chloroplast. L-glutamate:NAD+ oxidoreductase (deaminating) (reversible) (EC 1.4.1.14, 1.4.1.2, 1.4.1.3), encoded by At5g53460. Imported from aragem model, gpr from Uniprot

MetaCyc:S-methyl-5-thio-alpha-D-ribose 1-phosphate degradation I
- H2O, water + 2-Oxoglutaramate + 0.0577463 prot_Q8RUF8 -> alpha-Ketoglutarate, 2-Oxoglutarate + H+, proton + Ammonia in the chloroplast. 2-oxoglutaramate amidohydrolase (EC 3.5.1.111, 3.5.1.3), encoded by At5g12040. Imported from aragem model, gpr from Uniprot

MetaCyc:malate-oxaloacetate shuttle I
- Malate + NAD+ + 0.00206462 prot_G00675 -> NADH + Oxaloacetate + H+, proton in the chloroplast. (S)-malate:NAD+ oxidoreductase (EC 1.1.1.37), encoded by ATTaz_0_3G43220.
- NADH + Oxaloacetate + H+, proton + 0.00214443 prot_G00675 -> Malate + NAD+ in the chloroplast. (S)-malate:NAD+ oxidoreductase (reversible) (EC 1.1.1.37), encoded by ATTaz_0_3G43220.

MetaCyc:acetyl-CoA biosynthesis from citrate
- Adenosine 5-triphosphate + Citrate + CoA + 0.446751 prot_standard -> Adenosine 5-diphosphate + Orthophosphate + [FA0705] CoA 2:0 [Acetyl coenzyme A] + Oxaloacetate in the chloroplast. acetyl-CoA:oxaloacetate C-acetyltransferase [(pro-S)-carboxymethyl-forming, ADP-phosphorylating] (EC 2.3.3.8), no gene assigned. Imported from aragem model, gpr from Uniprot

MetaCyc:L-asparagine degradation I
- H2O, water + L-Asparagine + 0.446751 prot_standard -> Aspartate + Ammonia in the chloroplast. L-asparagine amidohydrolase (EC 3.5.1.1, 3.5.1.38, 3.5.5.4), no gene assigned. Evidence and GPR from Uniprot or BRENDA

MetaCyc:glutathione biosynthesis
- Adenosine 5-triphosphate + Glutamate + Cysteine + 2.0498 prot_G00971 -> Adenosine 5-diphosphate + Orthophosphate + gamma-L-Glutamyl-L-cysteine in the chloroplast. L-glutamate:L-cysteine gamma-ligase (ADP-forming) (EC 6.3.2.2), encoded by ATTaz_0_4G30310.
- Adenosine 5-triphosphate + Glycine + gamma-L-Glutamyl-L-cysteine + 1.06773 prot_P46416 -> Adenosine 5-diphosphate + Orthophosphate + Glutathione + 2 H+, proton in the chloroplast. gamma-L-glutamyl-L-cysteine:glycine ligase (ADP-forming) (EC 6.3.2.3), encoded by At5g27380. Imported from aragem model, gpr from Uniprot

MetaCyc:UTP and CTP dephosphorylation I
- H2O, water + Cytidine 5-monophosphate + 0.446751 prot_standard -> Orthophosphate + Cytidine in the chloroplast. cytidine-5'-monophosphate phosphohydrolase (EC 3.1.3.5, 3.1.3.91), no gene assigned. Evidence and GPR from Uniprot or BRENDA
- H2O, water + Uridine 5-phosphate + 0.446751 prot_standard -> Orthophosphate + Uridine in the chloroplast. uridine 5'-monophosphate phosphohydrolase (EC 3.1.3.5), no gene assigned. Evidence and GPR from Uniprot or BRENDA

MetaCyc:sulfite oxidation IV (sulfite oxidase)
- H2O, water + O2, oxygen + Sulfite + 0.446751 prot_standard -> Hydrogen peroxide + Sulfate in the chloroplast. sulfite:oxygen oxidoreductase (EC 1.8.3.1), no gene assigned. Imported from aragem model, gpr from Uniprot

MetaCyc:putrescine biosynthesis III
- H2O, water + L-Arginine + 0.00931979 prot_Q9ZPF5 -> L-Ornithine + Urea in the chloroplast. L-arginine amidinohydrolase (EC 3.5.3.1), encoded by At4g08870. Imported from aragem model, gpr from Uniprot
- L-Ornithine + Urea + 0.00931979 prot_Q9ZPF5 -> H2O, water + L-Arginine in the chloroplast. L-arginine amidinohydrolase (reversible) (EC 3.5.3.1), encoded by At4g08870. Imported from aragem model, gpr from Uniprot

MetaCyc:putrescine biosynthesis II
- L-Arginine + 1.92361 prot_Q9SI64 -> Agmatine + CO2, carbon dioxide in the chloroplast. L-arginine carboxy-lyase (agmatine-forming) (EC 4.1.1.19), encoded by At2g16500. Imported from aragem model, gpr from Uniprot
- L-Arginine + 1.94997 prot_O23141 -> Agmatine + CO2, carbon dioxide in the chloroplast. L-arginine carboxy-lyase (agmatine-forming) (EC 4.1.1.19), encoded by At4g34710. Imported from aragem model, gpr from Uniprot

MetaCyc:L-asparagine biosynthesis I
- H2O, water + Adenosine 5-triphosphate + Aspartate + Glutamine + 0.446751 prot_standard -> Adenosine 5-monophosphate + Diphosphate, Pyrophosphate + Glutamate + H+, proton + L-Asparagine in the chloroplast. L-aspartate:L-glutamine amido-ligase (AMP-forming) (EC 6.3.5.4), no gene assigned.

MetaCyc:L-serine biosynthesis II
- Pyruvate + H+, proton + Serine + 0.446751 prot_standard -> L-Alanine + Hydroxypyruvate in the chloroplast. L-serine:pyruvate aminotransferase (EC 2.6.1.51), no gene assigned. Evidence and GPR from Uniprot or BRENDA
- L-Alanine + Hydroxypyruvate + 0.446751 prot_standard -> Pyruvate + H+, proton + Serine in the chloroplast. L-serine:pyruvate aminotransferase (reversible) (EC 2.6.1.51), no gene assigned. Evidence and GPR from Uniprot or BRENDA

MetaCyc:L-ornithine biosynthesis II
- alpha-Ketoglutarate, 2-Oxoglutarate + L-Ornithine + H+, proton + 0.446751 prot_standard -> Glutamate + L-glutamic in the chloroplast. L-ornithine:2-oxo-acid aminotransferase (EC 2.6.1.13), no gene assigned. Evidence and GPR from Uniprot or BRENDA
- Glutamate + L-glutamic + 0.446751 prot_standard -> alpha-Ketoglutarate, 2-Oxoglutarate + L-Ornithine + H+, proton in the chloroplast. L-ornithine:2-oxo-acid aminotransferase (reversible) (EC 2.6.1.13), no gene assigned. Evidence and GPR from Uniprot or BRENDA

MetaCyc:ethanol degradation II
- H2O, water + Acetaldehyde + NAD+ + 0.0696447 prot_Q8W033 -> Acetate + NADH + 2 H+, proton in the chloroplast. acetaldehyde:NAD+ oxidoreductase (EC 1.2.1.3, 1.2.1.5), encoded by At4g34240. Imported from aragem model, gpr from Uniprot

MetaCyc:4-aminobutanoate degradation IV
- H2O, water + Succinate semialdehyde + NAD+ + 0.446751 prot_standard -> NADH + Succinate + H+, proton in the chloroplast. succinate-semialdehyde:NAD+ oxidoreductase (EC 1.2.1.16, 1.2.1.24), no gene assigned. Evidence and GPR from Uniprot or BRENDA

Tyrosine metabolism
- H2O, water + Succinate semialdehyde + NAD+ + 0.446751 prot_standard -> NADH + Succinate + H+, proton in the chloroplast. succinate-semialdehyde:NAD+ oxidoreductase (EC 1.2.1.16, 1.2.1.24), no gene assigned. Evidence and GPR from Uniprot or BRENDA

MetaCyc:glycine biosynthesis
- L-Threonine + 0.446751 prot_standard -> Glycine + Acetaldehyde in the chloroplast. L-threonine acetaldehyde-lyase (glycine-forming) (EC 4.1.2.48, 4.1.2.5), no gene assigned. Evidence and GPR from Uniprot or BRENDA
- Glycine + Acetaldehyde + 0.446751 prot_standard -> L-Threonine in the chloroplast. L-threonine acetaldehyde-lyase (glycine-forming) (reversible) (EC 4.1.2.48, 4.1.2.5), no gene assigned. Evidence and GPR from Uniprot or BRENDA

MetaCyc:D-mannose degradation I
- 2 H+, proton + D-Mannose 6-phosphate + 0.446751 prot_standard -> D-Fructose 6-phosphate in the chloroplast. D-mannose-6-phosphate aldose-ketose-isomerase (EC 5.3.1.8), no gene assigned. Evidence and GPR from Uniprot or BRENDA
- D-Fructose 6-phosphate + 0.446751 prot_standard -> 2 H+, proton + D-Mannose 6-phosphate in the chloroplast. D-mannose-6-phosphate aldose-ketose-isomerase (reversible) (EC 5.3.1.8), no gene assigned. Evidence and GPR from Uniprot or BRENDA

MetaCyc:mannitol biosynthesis
- 2 H+, proton + D-Mannose 6-phosphate + 0.446751 prot_standard -> D-Fructose 6-phosphate in the chloroplast. D-mannose-6-phosphate aldose-ketose-isomerase (EC 5.3.1.8), no gene assigned. Evidence and GPR from Uniprot or BRENDA
- D-Fructose 6-phosphate + 0.446751 prot_standard -> 2 H+, proton + D-Mannose 6-phosphate in the chloroplast. D-mannose-6-phosphate aldose-ketose-isomerase (reversible) (EC 5.3.1.8), no gene assigned. Evidence and GPR from Uniprot or BRENDA

MetaCyc:mannitol degradation II
- 2 H+, proton + D-Mannose 6-phosphate + 0.446751 prot_standard -> D-Fructose 6-phosphate in the chloroplast. D-mannose-6-phosphate aldose-ketose-isomerase (EC 5.3.1.8), no gene assigned. Evidence and GPR from Uniprot or BRENDA
- D-Fructose 6-phosphate + 0.446751 prot_standard -> 2 H+, proton + D-Mannose 6-phosphate in the chloroplast. D-mannose-6-phosphate aldose-ketose-isomerase (reversible) (EC 5.3.1.8), no gene assigned. Evidence and GPR from Uniprot or BRENDA

MetaCyc:trehalose biosynthesis I
- UDP-Glucose + D-Glucose 6-phosphate + 0.446751 prot_standard -> Uridine diphosphate + H+, proton + alpha,alpha'-Trehalose 6-phosphate in the chloroplast. UDP-glucose:D-glucose-6-phosphate 1-alpha-D-glucosyltransferase (EC 2.4.1.15), no gene assigned. Evidence and GPR from Uniprot or BRENDA
- H2O, water + alpha,alpha'-Trehalose 6-phosphate + 0.446751 prot_standard -> Orthophosphate + 2 H+, proton + alpha,alpha-Trehalose in the chloroplast. trehalose-6-phosphate phosphohydrolase (EC 3.1.3.12), no gene assigned. Imported from aragem model, gpr from Uniprot

MetaCyc:glycerol-3-phosphate shuttle
- NADH + H+, proton + glycerone phosphate + 0.446751 prot_standard -> sn-Glycerol 3-phosphate + NAD+ in the chloroplast. sn-Glycerol-3-phosphate:NAD+ 2-oxidoreductase (EC 1.1.1.8), no gene assigned.

MetaCyc:glycerol degradation I
- Adenosine 5-triphosphate + Glycerol + 0.446751 prot_standard -> Adenosine 5-diphosphate + H+, proton + sn-Glycerol 3-phosphate in the chloroplast. ATP:glycerol 3-phosphotransferase (EC 2.7.1.30), no gene assigned. Evidence and GPR from Uniprot or BRENDA
- Adenosine 5-diphosphate + H+, proton + sn-Glycerol 3-phosphate + 0.446751 prot_standard -> Adenosine 5-triphosphate + Glycerol in the chloroplast. ATP:glycerol 3-phosphotransferase (reversible) (EC 2.7.1.30), no gene assigned. Evidence and GPR from Uniprot or BRENDA